Glycerophospholipid metabolism in Butyrivibrio proteoclasticus B316
Subsystem of EMBL GEMs Butyrivibrio proteoclasticus B316, a genome-scale metabolic model of Butyrivibrio proteoclasticus B316. It holds 81 reactions and 12 genes.
The model file names no subsystems; reactions are grouped by the subsystem or pathway that their identifiers have in BiGG, VMH, KEGG or MetaCyc, so a group may be only a fragment of its pathway.

1. Acyl-(acyl carrier protein):phosphate acyltransferase (C14:1) (ACPPAT141)
   H+ + Phosphate + Cis-tetradec-7-enoyl-[acyl-carrier protein] (n-C14:1) => Acyl carrier protein + Tetradecanoyl-phosphate (n-C14:1)  (cytosol)

2. Acylphosphatase (C14:1) (APH141)
   H2O + Tetradecanoyl-phosphate (n-C14:1) => 2 H+ + Phosphate + Tetradecenoate (n-C14:1)  (cytosol)
   Genes: WP_013280141.1

3. 2-acyl-glycerophospho-ethanolamine acyltransferase (n-C14:1) (2AGPEAT141)
   2-Acyl-sn-glycero-3-phosphoethanolamine (n-C14:1) + ATP + Tetradecenoate (n-C14:1) => AMP + Phosphatidylethanolamine (ditetradec-7-enoyl, n-C14:1) + Diphosphate  (cytosol)

4. Aldose reductase (acetol) (ALR4x)
   Acetol + H+ + NADH => (R)-Propane-1,2-diol + NAD+  (cytosol)

5. Diacylglycerol kinase (n-C14:1) (DAGK141)
   1,2-Diacyl-sn-glycerol (ditetradec-7-enoyl, n-C14:1) + ATP => ADP + H+ + 1,2-ditetradec-7-enoyl-sn-glycerol 3-phosphate  (cytosol)
   Genes: WP_052301824.1

6. Diacylglycerol kinase (n-C16:0) (DAGK160), EC 2.7.1.107
   1,2-Diacyl-sn-glycerol (dihexadecanoyl, n-C16:0) + ATP => ADP + H+ + 1,2-dihexadecanoyl-sn-glycerol 3-phosphate  (cytosol)
   Genes: WP_052301824.1

7. CDP-diacylglycerol synthetase (n-C16:0) (DASYN160), EC 2.7.7.41
   CTP + H+ + 1,2-dihexadecanoyl-sn-glycerol 3-phosphate => CDP-1,2-dihexadecanoylglycerol + Diphosphate  (cytosol)
   Genes: WP_013280366.1

8. Phosphatidylglycerol synthase (n-C16:0) (PGSA160), EC 2.7.8.5
   CDP-1,2-dihexadecanoylglycerol + Glycerol 3-phosphate => CMP + H+ + Phosphatidylglycerophosphate (dihexadecanoyl, n-C16:0)  (cytosol)
   Genes: WP_013280677.1

9. Phosphatidylserine syntase (n-C16:0) (PSSA160), EC 2.7.8.8
   CDP-1,2-dihexadecanoylglycerol + L-Serine => CMP + H+ + Phosphatidylserine (dihexadecanoyl, n-C16:0)  (cytosol)

10. Phosphatidylserine decarboxylase (n-C16:0) (PSD160), EC 4.1.1.65
   H+ + Phosphatidylserine (dihexadecanoyl, n-C16:0) => CO2 + Phosphatidylethanolamine (dihexadecanoyl, n-C16:0)  (cytosol)

11. Diacylglycerol kinase (n-C18:0) (DAGK180)
   1,2-Diacyl-sn-glycerol (dioctadecanoyl, n-C18:0) + ATP => ADP + H+ + 1,2-dioctadecanoyl-sn-glycerol 3-phosphate  (cytosol)
   Genes: WP_052301824.1

12. CDP-diacylglycerol synthetase (n-C18:0) (DASYN180), EC 2.7.7.41
   CTP + H+ + 1,2-dioctadecanoyl-sn-glycerol 3-phosphate => CDP-1,2-dioctadecanoylglycerol + Diphosphate  (cytosol)
   Genes: WP_013280366.1

13. Phosphatidylglycerol synthase (n-C18:0) (PGSA180), EC 2.7.8.5
   CDP-1,2-dioctadecanoylglycerol + Glycerol 3-phosphate => CMP + H+ + Phosphatidylglycerophosphate (dioctadecanoyl, n-C18:0)  (cytosol)
   Genes: WP_013280677.1

14. Phosphatidylserine syntase (n-C18:0) (PSSA180), EC 2.7.8.8
   CDP-1,2-dioctadecanoylglycerol + L-Serine => CMP + H+ + Phosphatidylserine (dioctadecanoyl, n-C18:0)  (cytosol)

15. Phosphatidylserine decarboxylase (n-C18:0) (PSD180), EC 4.1.1.65
   H+ + Phosphatidylserine (dioctadecanoyl, n-C18:0) => CO2 + Phosphatidylethanolamine (dioctadecanoyl, n-C18:0)  (cytosol)

16. Diacylglycerol kinase (n-C18:1) (DAGK181)
   1,2-Diacyl-sn-glycerol (dioctadec-11-enoyl, n-C18:1) + ATP => ADP + H+ + 1,2-dioctadec-11-enoyl-sn-glycerol 3-phosphate  (cytosol)
   Genes: WP_052301824.1

17. CDP-diacylglycerol synthetase (n-C18:1) (DASYN181), EC 2.7.7.41
   CTP + H+ + 1,2-dioctadec-11-enoyl-sn-glycerol 3-phosphate => CDP-1,2-dioctadec-11-enoylglycerol + Diphosphate  (cytosol)
   Genes: WP_013280366.1

18. Phosphatidylglycerol synthase (n-C18:1) (PGSA181), EC 2.7.8.5
   CDP-1,2-dioctadec-11-enoylglycerol + Glycerol 3-phosphate => CMP + H+ + Phosphatidylglycerophosphate (dioctadec-11-enoyl, n-C18:1)  (cytosol)
   Genes: WP_013280677.1

19. Phosphatidylserine syntase (n-C18:1) (PSSA181), EC 2.7.8.8
   CDP-1,2-dioctadec-11-enoylglycerol + L-Serine => CMP + H+ + Phosphatidylserine (dioctadec-11-enoyl, n-C18:1)  (cytosol)

20. Phosphatidylserine decarboxylase (n-C18:1) (PSD181), EC 4.1.1.65
   H+ + Phosphatidylserine (dioctadec-11-enoyl, n-C18:1) => CO2 + Phosphatidylethanolamine (dioctadec-11-enoyl, n-C18:1)  (cytosol)

21. Lysophospholipase L2 (2-acylglycerophosphoethanolamine, n-C16:0) (LPLIPAL2E160), EC 3.1.1.5
   2-Acyl-sn-glycero-3-phosphoethanolamine (n-C16:0) + H2O => Sn-Glycero-3-phosphoethanolamine + H+ + Hexadecanoate (n-C16:0)  (cytosol)
   Genes: WP_013281431.1

22. Glycerophosphodiester phosphodiesterase (Glycerophosphoethanolamine) (GPDDA2), EC 3.1.4.46
   Sn-Glycero-3-phosphoethanolamine + H2O => Ethanolamine + Glycerol 3-phosphate + H+  (cytosol)
   Genes: WP_013280547.1 or WP_013281430.1

23. Glycerol-3-phosphate acyltransferase (C12:0) (G3PAT120), EC 2.3.1.15
   Dodecanoyl-ACP (n-C12:0ACP) + Glycerol 3-phosphate => 1-dodecanoyl-sn-glycerol 3-phosphate + Acyl carrier protein  (cytosol)
   Genes: WP_013280967.1

24. 1-tetradecanoyl-sn-glycerol 3-phosphate O-acyltransferase (n-C12:0) (AGPAT120), EC 2.3.1.51
   1-dodecanoyl-sn-glycerol 3-phosphate + Dodecanoyl-ACP (n-C12:0ACP) => Acyl carrier protein + 1,2-didodecanoyl-sn-glycerol 3-phosphate  (cytosol)
   Genes: WP_013282175.1

25. CDP-diacylglycerol synthetase (n-C12:0) (DASYN120), EC 2.7.7.41
   CTP + H+ + 1,2-didodecanoyl-sn-glycerol 3-phosphate => CDP-1,2-didodecanoylglycerol + Diphosphate  (cytosol)
   Genes: WP_013280366.1

26. Phosphatidylglycerol synthase (n-C12:0) (PGSA120), EC 2.7.8.5
   CDP-1,2-didodecanoylglycerol + Glycerol 3-phosphate => CMP + H+ + Phosphatidylglycerophosphate (didodecanoyl, n-C12:0)  (cytosol)
   Genes: WP_013280677.1

27. Glycerol-3-phosphate acyltransferase (C14:0) (G3PAT140), EC 2.3.1.15
   Glycerol 3-phosphate + Myristoyl-ACP (n-C14:0ACP) => 1-tetradecanoyl-sn-glycerol 3-phosphate + Acyl carrier protein  (cytosol)
   Genes: WP_013280967.1

28. 1-tetradecanoyl-sn-glycerol 3-phosphate O-acyltransferase (n-C14:0) (AGPAT140), EC 2.3.1.51
   1-tetradecanoyl-sn-glycerol 3-phosphate + Myristoyl-ACP (n-C14:0ACP) => Acyl carrier protein + 1,2-ditetradecanoyl-sn-glycerol 3-phosphate  (cytosol)
   Genes: WP_013282175.1

29. CDP-diacylglycerol synthetase (n-C14:0) (DASYN140), EC 2.7.7.41
   CTP + H+ + 1,2-ditetradecanoyl-sn-glycerol 3-phosphate => CDP-1,2-ditetradecanoylglycerol + Diphosphate  (cytosol)
   Genes: WP_013280366.1

30. Phosphatidylglycerol synthase (n-C14:0) (PGSA140)
   CDP-1,2-ditetradecanoylglycerol + Glycerol 3-phosphate => CMP + H+ + Phosphatidylglycerophosphate (ditetradecanoyl, n-C14:0)  (cytosol)
   Genes: WP_013280677.1

31. Glycerol-3-phosphate acyltransferase (C16:0) (G3PAT160), EC 2.3.1.15
   Glycerol 3-phosphate + Palmitoyl-ACP (n-C16:0ACP) => 1-hexadecanoyl-sn-glycerol 3-phosphate + Acyl carrier protein  (cytosol)
   Genes: WP_013280967.1

32. 1-hexadecanoyl-sn-glycerol 3-phosphate O-acyltransferase (n-C16:0) (AGPAT160), EC 2.3.1.51
   1-hexadecanoyl-sn-glycerol 3-phosphate + Palmitoyl-ACP (n-C16:0ACP) => Acyl carrier protein + 1,2-dihexadecanoyl-sn-glycerol 3-phosphate  (cytosol)
   Genes: WP_013279746.1 or WP_013282175.1

33. Glycerol-3-phosphate acyltransferase (C16:1) (G3PAT161), EC 2.3.1.15
   Glycerol 3-phosphate + Cis-hexadec-9-enoyl-[acyl-carrier protein] (n-C16:1) => 1-hexadec-9-enoyl-sn-glycerol 3-phosphate + Acyl carrier protein  (cytosol)
   Genes: WP_013280967.1

34. 1-hexadec-7-enoyl-sn-glycerol 3-phosphate O-acyltransferase (n-C16:1) (AGPAT161), EC 2.3.1.51
   1-hexadec-9-enoyl-sn-glycerol 3-phosphate + Cis-hexadec-9-enoyl-[acyl-carrier protein] (n-C16:1) => Acyl carrier protein + 1,2-dihexadec-9-enoyl-sn-glycerol 3-phosphate  (cytosol)
   Genes: WP_013282175.1

35. CDP-diacylglycerol synthetase (n-C16:1) (DASYN161), EC 2.7.7.41
   CTP + H+ + 1,2-dihexadec-9-enoyl-sn-glycerol 3-phosphate => CDP-1,2-dihexadec-9-enoylglycerol + Diphosphate  (cytosol)
   Genes: WP_013280366.1

36. Phosphatidylglycerol synthase (n-C16:1) (PGSA161), EC 2.7.8.5
   CDP-1,2-dihexadec-9-enoylglycerol + Glycerol 3-phosphate => CMP + H+ + Phosphatidylglycerophosphate (dihexadec-9-enoyl, n-C16:1)  (cytosol)
   Genes: WP_013280677.1

37. Glycerol-3-phosphate acyltransferase (C18:0) (G3PAT180), EC 2.3.1.15
   Glycerol 3-phosphate + Octadecanoyl-ACP (n-C18:0ACP) => 1-octadecanoyl-sn-glycerol 3-phosphate + Acyl carrier protein  (cytosol)
   Genes: WP_013280967.1

38. 1-octadecanoyl-sn-glycerol 3-phosphate O-acyltransferase (n-C18:0) (AGPAT180), EC 2.3.1.51
   1-octadecanoyl-sn-glycerol 3-phosphate + Octadecanoyl-ACP (n-C18:0ACP) => Acyl carrier protein + 1,2-dioctadecanoyl-sn-glycerol 3-phosphate  (cytosol)
   Genes: WP_013282175.1

39. Glycerol-3-phosphate acyltransferase (C18:1) (G3PAT181), EC 2.3.1.15
   Glycerol 3-phosphate + Cis-octadec-11-enoyl-[acyl-carrier protein] (n-C18:1) => 1-octadec-11-enoyl-sn-glycerol 3-phosphate + Acyl carrier protein  (cytosol)
   Genes: WP_013280967.1

40. 1-octadec-7-enoyl-sn-glycerol 3-phosphate O-acyltransferase (n-C18:1) (AGPAT181), EC 2.3.1.51
   1-octadec-11-enoyl-sn-glycerol 3-phosphate + Cis-octadec-11-enoyl-[acyl-carrier protein] (n-C18:1) => Acyl carrier protein + 1,2-dioctadec-11-enoyl-sn-glycerol 3-phosphate  (cytosol)
   Genes: WP_013282175.1

41. Glycerol-3-phosphate dehydrogenase (NAD) (G3PD1), EC 1.1.1.94
   Glycerol 3-phosphate + NAD+ <=> Dihydroxyacetone phosphate + H+ + NADH  (cytosol)
   Genes: WP_013280931.1 or WP_013281134.1

42. 2-acyl-glycerophospho-glycerol acyltransferase (n-C16:0) (2AGPGAT160)
   2-Acyl-sn-glycero-3-phosphoglycerol (n-C16:0) + ATP + Hexadecanoate (n-C16:0) => AMP + Phosphatidylglycerol (dihexadecanoyl, n-C16:0) + Diphosphate  (cytosol)

43. Lysophospholipase L2 (2-acylglycerophosphoethanolamine, n-C18:0) (LPLIPAL2E180), EC 3.1.1.5
   2-Acyl-sn-glycero-3-phosphoethanolamine (n-C18:0) + H2O => Sn-Glycero-3-phosphoethanolamine + H+ + Octadecanoate (n-C18:0)  (cytosol)
   Genes: WP_013281431.1

44. 2-acyl-glycerophospho-ethanolamine acyltransferase (n-C18:0) (2AGPEAT180), EC 2.3.1.40
   2-Acyl-sn-glycero-3-phosphoethanolamine (n-C18:0) + ATP + Octadecanoate (n-C18:0) => AMP + Phosphatidylethanolamine (dioctadecanoyl, n-C18:0) + Diphosphate  (cytosol)

45. 2-acyl-glycerophospho-glycerol acyltransferase (n-C18:0) (2AGPGAT180)
   2-Acyl-sn-glycero-3-phosphoglycerol (n-C18:0) + ATP + Octadecanoate (n-C18:0) => AMP + Phosphatidylglycerol (dioctadecanoyl, n-C18:0) + Diphosphate  (cytosol)

46. Lysophospholipase L2 (2-acylglycerophosphoglycerol, n-C12:0) (LPLIPAL2G120)
   2-Acyl-sn-glycero-3-phosphoglycerol (n-C12:0) + H2O => Dodecanoate (n-C12:0) + Glycerophosphoglycerol + H+  (cytosol)
   Genes: WP_013281431.1

47. 2-acyl-glycerophospho-ethanolamine acyltransferase (n-C12:0) (2AGPEAT120)
   2-Acyl-sn-glycero-3-phosphoethanolamine (n-C12:0) + ATP + Dodecanoate (n-C12:0) => AMP + Phosphatidylethanolamine (didodecanoyl, n-C12:0) + Diphosphate  (cytosol)

48. 2-acyl-glycerophospho-glycerol acyltransferase (n-C12:0) (2AGPGAT120)
   2-Acyl-sn-glycero-3-phosphoglycerol (n-C12:0) + ATP + Dodecanoate (n-C12:0) => AMP + Phosphatidylglycerol (didodecanoyl, n-C12:0) + Diphosphate  (cytosol)

49. Glycerophosphodiester phosphodiesterase (Glycerophosphoglycerol) (GPDDA4), EC 3.1.4.46
   Glycerophosphoglycerol + H2O => Glycerol + Glycerol 3-phosphate + H+  (cytosol)
   Genes: WP_013281430.1

50. Lysophospholipase L2 (2-acylglycerophosphoglycerol, n-C14:0) (LPLIPAL2G140)
   2-Acyl-sn-glycero-3-phosphoglycerol (n-C14:0) + H2O => Glycerophosphoglycerol + H+ + Tetradecanoate (n-C14:0)  (cytosol)
   Genes: WP_013281431.1

51. 2-acyl-glycerophospho-ethanolamine acyltransferase (n-C14:0) (2AGPEAT140)
   2-Acyl-sn-glycero-3-phosphoethanolamine (n-C14:0) + ATP + Tetradecanoate (n-C14:0) => AMP + Phosphatidylethanolamine (ditetradecanoyl, n-C14:0) + Diphosphate  (cytosol)

52. 2-acyl-glycerophospho-glycerol acyltransferase (n-C14:0) (2AGPGAT140)
   2-Acyl-sn-glycero-3-phosphoglycerol (n-C14:0) + ATP + Tetradecanoate (n-C14:0) => AMP + Phosphatidylglycerol (ditetradecanoyl, n-C14:0) + Diphosphate  (cytosol)

53. Lysophospholipase L2 (2-acylglycerophosphoglycerol, n-C16:0) (LPLIPAL2G160)
   2-Acyl-sn-glycero-3-phosphoglycerol (n-C16:0) + H2O => Glycerophosphoglycerol + H+ + Hexadecanoate (n-C16:0)  (cytosol)
   Genes: WP_013281431.1

54. Lysophospholipase L2 (2-acylglycerophosphoglycerol, n-C16:1) (LPLIPAL2G161)
   2-Acyl-sn-glycero-3-phosphoglycerol (n-C16:1) + H2O => Glycerophosphoglycerol + H+ + Hexadecenoate (n-C16:1)  (cytosol)
   Genes: WP_013281431.1

55. 2-acyl-glycerophospho-glycerol acyltransferase (n-C16:1) (2AGPGAT161)
   2-Acyl-sn-glycero-3-phosphoglycerol (n-C16:1) + ATP + Hexadecenoate (n-C16:1) => AMP + Phosphatidylglycerol (dihexadec-9-enoyl, n-C16:1) + Diphosphate  (cytosol)

56. Lysophospholipase L2 (2-acylglycerophosphoglycerol, n-C18:0) (LPLIPAL2G180)
   2-Acyl-sn-glycero-3-phosphoglycerol (n-C18:0) + H2O => Glycerophosphoglycerol + H+ + Octadecanoate (n-C18:0)  (cytosol)
   Genes: WP_013281431.1

57. Lysophospholipase L2 (2-acylglycerophosphoglycerol, n-C18:1) (LPLIPAL2G181)
   2-Acyl-sn-glycero-3-phosphoglycerol (n-C18:1) + H2O => Glycerophosphoglycerol + H+ + Octadecenoate (n-C18:1)  (cytosol)
   Genes: WP_013281431.1

58. 2-acyl-glycerophospho-ethanolamine acyltransferase (n-C18:1) (2AGPEAT181)
   2-Acyl-sn-glycero-3-phosphoethanolamine (n-C18:1) + ATP + Octadecenoate (n-C18:1) => AMP + Phosphatidylethanolamine (dioctadec-11-enoyl, n-C18:1) + Diphosphate  (cytosol)

59. 2-acyl-glycerophospho-glycerol acyltransferase (n-C18:1) (2AGPGAT181)
   2-Acyl-sn-glycero-3-phosphoglycerol (n-C18:1) + ATP + Octadecenoate (n-C18:1) => AMP + Phosphatidylglycerol (dioctadec-11-enoyl, n-C18:1) + Diphosphate  (cytosol)

60. Phosphatidate phosphatase (periplasmic, n-C14:1) (PAPA141pp)
   H2O + 1,2-ditetradec-7-enoyl-sn-glycerol 3-phosphate => 1,2-Diacyl-sn-glycerol (ditetradec-7-enoyl, n-C14:1) + Phosphate  (periplasm)

61. Phosphatidate phosphatase (periplasmic, n-C16:0) (PAPA160pp), EC 3.1.3.4
   H2O + 1,2-dihexadecanoyl-sn-glycerol 3-phosphate => 1,2-Diacyl-sn-glycerol (dihexadecanoyl, n-C16:0) + Phosphate  (periplasm)

62. Phosphatidate phosphatase (periplasmic, n-C18:0) (PAPA180pp)
   H2O + 1,2-dioctadecanoyl-sn-glycerol 3-phosphate => 1,2-Diacyl-sn-glycerol (dioctadecanoyl, n-C18:0) + Phosphate  (periplasm)

63. Phosphatidylglycerol phosphate phosphatase (periplasm, n-C14:0) (PGPP120pp), EC 3.1.3.27
   H2O + Phosphatidylglycerophosphate (didodecanoyl, n-C12:0) => Phosphatidylglycerol (didodecanoyl, n-C12:0) + Phosphate  (periplasm)

64. Phospholipase A1 (phosphatidylglycerol, n-C12:0) (periplasm) (PLIPA1G120pp)
   H2O + Phosphatidylglycerol (didodecanoyl, n-C12:0) => 2-Acyl-sn-glycero-3-phosphoglycerol (n-C12:0) + Dodecanoate (n-C12:0) + H+  (periplasm)

65. Phosphatidylglycerol phosphate phosphatase (periplasm, n-C14:0) (PGPP140pp)
   H2O + Phosphatidylglycerophosphate (ditetradecanoyl, n-C14:0) => Phosphatidylglycerol (ditetradecanoyl, n-C14:0) + Phosphate  (periplasm)

66. Phospholipase A1 (phosphatidylglycerol, n-C14:0) (periplasm) (PLIPA1G140pp)
   H2O + Phosphatidylglycerol (ditetradecanoyl, n-C14:0) => 2-Acyl-sn-glycero-3-phosphoglycerol (n-C14:0) + H+ + Tetradecanoate (n-C14:0)  (periplasm)

67. Phosphatidylglycerol phosphate phosphatase (periplasm, n-C16:0) (PGPP160pp), EC 3.1.3.27
   H2O + Phosphatidylglycerophosphate (dihexadecanoyl, n-C16:0) => Phosphatidylglycerol (dihexadecanoyl, n-C16:0) + Phosphate  (periplasm)

68. Phospholipase A1 (phosphatidylglycerol, n-C16:0) (periplasm) (PLIPA1G160pp)
   H2O + Phosphatidylglycerol (dihexadecanoyl, n-C16:0) => 2-Acyl-sn-glycero-3-phosphoglycerol (n-C16:0) + H+ + Hexadecanoate (n-C16:0)  (periplasm)

69. Phosphatidylglycerol phosphate phosphatase (periplasm, n-C16:1) (PGPP161pp), EC 3.1.3.27
   H2O + Phosphatidylglycerophosphate (dihexadec-9-enoyl, n-C16:1) => Phosphatidylglycerol (dihexadec-9-enoyl, n-C16:1) + Phosphate  (periplasm)

70. Phospholipase A1 (phosphatidylglycerol, n-C16:1) (periplasm) (PLIPA1G161pp)
   H2O + Phosphatidylglycerol (dihexadec-9-enoyl, n-C16:1) => 2-Acyl-sn-glycero-3-phosphoglycerol (n-C16:1) + H+ + Hexadecenoate (n-C16:1)  (periplasm)

71. Phosphatidylglycerol phosphate phosphatase (periplasm, n-C18:0) (PGPP180pp), EC 3.1.3.27
   H2O + Phosphatidylglycerophosphate (dioctadecanoyl, n-C18:0) => Phosphatidylglycerol (dioctadecanoyl, n-C18:0) + Phosphate  (periplasm)

72. Phospholipase A1 (phosphatidylglycerol, n-C18:0) (periplasm) (PLIPA1G180pp)
   H2O + Phosphatidylglycerol (dioctadecanoyl, n-C18:0) => 2-Acyl-sn-glycero-3-phosphoglycerol (n-C18:0) + H+ + Octadecanoate (n-C18:0)  (periplasm)

73. Phosphatidylglycerol phosphate phosphatase (periplasm, n-C18:1) (PGPP181pp), EC 3.1.3.27
   H2O + Phosphatidylglycerophosphate (dioctadec-11-enoyl, n-C18:1) => Phosphatidylglycerol (dioctadec-11-enoyl, n-C18:1) + Phosphate  (periplasm)

74. Phospholipase A1 (phosphatidylglycerol, n-C18:1) (periplasm) (PLIPA1G181pp)
   H2O + Phosphatidylglycerol (dioctadec-11-enoyl, n-C18:1) => 2-Acyl-sn-glycero-3-phosphoglycerol (n-C18:1) + H+ + Octadecenoate (n-C18:1)  (periplasm)

75. Phospholipase A1 (phosphatidylethanolamine, n-C12:0) (periplasm) (PLIPA1E120pp)
   H2O + Phosphatidylethanolamine (didodecanoyl, n-C12:0) => 2-Acyl-sn-glycero-3-phosphoethanolamine (n-C12:0) + Dodecanoate (n-C12:0) + H+  (periplasm)

76. Phospholipase A1 (phosphatidylethanolamine, n-C14:0) (periplasm) (PLIPA1E140pp)
   H2O + Phosphatidylethanolamine (ditetradecanoyl, n-C14:0) => 2-Acyl-sn-glycero-3-phosphoethanolamine (n-C14:0) + H+ + Tetradecanoate (n-C14:0)  (periplasm)

77. Phospholipase A1 (phosphatidylethanolamine, n-C14:1) (periplasm) (PLIPA1E141pp)
   H2O + Phosphatidylethanolamine (ditetradec-7-enoyl, n-C14:1) => 2-Acyl-sn-glycero-3-phosphoethanolamine (n-C14:1) + H+ + Tetradecenoate (n-C14:1)  (periplasm)

78. Phospholipase A1 (phosphatidylethanolamine, n-C16:0) (periplasm) (PLIPA1E160pp), EC 3.1.1.32
   H2O + Phosphatidylethanolamine (dihexadecanoyl, n-C16:0) => 2-Acyl-sn-glycero-3-phosphoethanolamine (n-C16:0) + H+ + Hexadecanoate (n-C16:0)  (periplasm)

79. Phospholipase A1 (phosphatidylethanolamine, n-C18:0) (periplasm) (PLIPA1E180pp), EC 3.1.1.32
   H2O + Phosphatidylethanolamine (dioctadecanoyl, n-C18:0) => 2-Acyl-sn-glycero-3-phosphoethanolamine (n-C18:0) + H+ + Octadecanoate (n-C18:0)  (periplasm)

80. Phospholipase A1 (phosphatidylethanolamine, n-C18:1) (periplasm) (PLIPA1E181pp)
   H2O + Phosphatidylethanolamine (dioctadec-11-enoyl, n-C18:1) => 2-Acyl-sn-glycero-3-phosphoethanolamine (n-C18:1) + H+ + Octadecenoate (n-C18:1)  (periplasm)

81. Sulfite reductase (SO3R)
   5 H+ + 3 NADH + Sulfite => 3 H2O + Hydrogen sulfide + 3 NAD+  (cytosol)

Genes: WP_013282175.1, WP_013279746.1, WP_013280141.1, WP_052301824.1, WP_013280366.1, WP_013280967.1, WP_013280931.1, WP_013281134.1, WP_013280547.1, WP_013281430.1, WP_013281431.1, WP_013280677.1